# Cardiolipin Biosynthesis CL(i-12:0/a-13:0/i-12:0/i-16:0)[rac] (SMP0408313)

Organism: Mus musculus
Category: Metabolite Pathway / Metabolic

## Description
Cardiolipin (CL) is an important component of the inner mitochondrial membrane where it constitutes about 20% of the total lipid composition. It is essential for the optimal function of numerous enzymes that are involved in mitochondrial energy metabolism (Wikipedia). Cardiolipin biosynthesis occurs mainly in the mitochondria, but there also exists an alternative synthesis route for CDP-diacylglycerol that takes place in the endoplasmic reticulum. This second route may supplement this pathway. All membrane-localized enzymes are coloured dark green in the image. First, dihydroxyacetone phosphate (or glycerone phosphate) from glycolysis is used by the cytosolic enzyme glycerol-3-phosphate dehydrogenase [NAD(+)] to synthesize sn-glycerol 3-phosphate. Second, the mitochondrial outer membrane enzyme glycerol-3-phosphate acyltransferase esterifies an acyl-group to the sn-1 position of sn-glycerol 3-phosphate to form 1-acyl-sn-glycerol 3-phosphate (lysophosphatidic acid or LPA). Third, the enzyme 1-acyl-sn-glycerol-3-phosphate acyltransferase converts LPA into phosphatidic acid (PA or 1,2-diacyl-sn-glycerol 3-phosphate) by esterifying an acyl-group to the sn-2 position of the glycerol backbone. PA is then transferred to the inner mitochondrial membrane to continue cardiolipin synthesis. Fourth, magnesium-dependent phosphatidate cytidylyltransferase catalyzes the conversion of PA into CDP-diacylglycerol. Fifth, CDP-diacylglycerol--glycerol-3-phosphate 3-phosphatidyltransferase synthesizes phosphatidylglycerophosphate (PGP). Sixth, phosphatidylglycerophosphatase and protein-tyrosine phosphatase dephosphorylates PGP to form phosphatidylglycerol (PG). Last, cardiolipin synthase catalyzes the synthesis of cardiolipin by transferring a phosphatidyl group from a second CDP-diacylglycerol to PG. It requires a divalent metal cation cofactor.

## Reactions among these elements
1. Dihydroxyacetone phosphate + NADH => Glycerol 3-phosphate + NAD; enzyme: Glycerol-3-phosphate dehydrogenase [NAD(+)], cytoplasmic (Gpd1)
2. Isododecanoyl-CoA + Glycerol 3-phosphate => Coenzyme A + LysoPA(i-12:0/0:0); enzyme: Glycerol-3-phosphate acyltransferase
3. LysoPA(i-12:0/0:0) + Anteisotridecanoyl-CoA => PA(i-12:0/a-13:0) + Coenzyme A; enzyme: 1-Acyl-sn-glycerol-3-phosphate acyltransferase epsilon
4. Cytidine triphosphate + PA(i-12:0/a-13:0) => Pyrophosphate + CDP-DG(i-12:0/a-13:0); enzyme: Phosphatidate cytidylyltransferase 2
5. CDP-DG(i-12:0/a-13:0) + Glycerol 3-phosphate => PGP(i-12:0/a-13:0) + Cytidine monophosphate; enzyme: CDP-diacylglycerol--glycerol-3-phosphate 3-phosphatidyltransferase, mitochondrial

## Proteins
Glycerol-3-phosphate dehydrogenase [NAD(+)], cytoplasmic (Gpd1, P13707); Glycerol-3-phosphate dehydrogenase [NAD(+)], cytoplasmic (Gpd1, Q5DTS5); 1-Acyl-sn-glycerol-3-phosphate acyltransferase epsilon (Agpat5, Q9D1E8); 1-acyl-sn-glycerol-3-phosphate acyltransferase epsilon (Agpat5, Q8CGN6); Phosphatidate cytidylyltransferase 2 (Cds2, Q99L43); Phosphatidate cytidylyltransferase 2 (Cds2, Q6NSU1); CDP-diacylglycerol--glycerol-3-phosphate 3-phosphatidyltransferase, mitochondrial (Pgs1, Q8BHF7); CDP-diacylglycerol--glycerol-3-phosphate 3-phosphatidyltransferase, mitochondrial (Pgs1, Q8R4R7); Phosphatidylglycerophosphatase and protein-tyrosine phosphatase 1 (Ptpmt1, Q66GT5); Phosphatidylglycerophosphatase and protein-tyrosine phosphatase 1 (Ptpmt1, Q9D622); Glycerol-3-phosphate acyltransferase; Cardiolipin synthase

## Genes in the diagram
Gpam, Crls1

## Metabolites
Anteisotridecanoyl-CoA; CDP-DG(i-12:0/a-13:0); CDP-DG(i-12:0/i-16:0); Coenzyme A; Cytidine monophosphate; Cytidine triphosphate; Dihydroxyacetone phosphate; Glycerol 3-phosphate; Hydrogen Ion; Isododecanoyl-CoA; LysoPA(i-12:0/0:0); NAD; NADH; PA(i-12:0/a-13:0); PG(16:0/16:0); PGP(i-12:0/a-13:0); Phosphate; Pyrophosphate; Water

## References
PMID 3027100, PMID 3755721, PMID 3015943, PMID 1721057, PMID 16682971, PMID 16141072